Biosynthesis of vancomycin group antibiotics - Streptomyces sp. 11-1-2
KEGG pathway strq01055
Organism: Streptomyces sp. 11-1-2 (Prokaryotes > Bacteria > Actinomycetota > Streptomyces)
Genes are placed on KEGG's reference pathway by orthology. The organism may not use every step.
Only part of this genome's gene assignments is listed here.
Class: Metabolism > Metabolism of terpenoids and polyketides

[Reactions]
- dTDP-glucose => dTDP-4-oxo-6-deoxy-D-glucose. dTDP-glucose <=> dTDP-4-oxo-6-deoxy-D-glucose + H2O (R06513, EC 4.2.1.46). Catalysed by dTDP-glucose 4,6-dehydratase: rfbB (CGL27_38945), rfbB (CGL27_42125).
